# Ribosome - Burkholderia thailandensis 2003015869
KEGG pathway btha03010
Organism: Burkholderia thailandensis 2003015869 (Prokaryotes > Bacteria > Betaproteobacteria > Burkholderia)
Projected from a reference pathway through KEGG orthologs, so not all of it need apply to this organism.
Class: Genetic Information Processing > Translation

## Genes
DR62_1002: 16S ribosomal RNA [K01977]
DR62_2349: 16S ribosomal RNA [K01977]
DR62_4567: 16S ribosomal RNA [K01977]
DR62_766: 16S ribosomal RNA [K01977]
DR62_2352: 23S ribosomal RNA [K01980]
DR62_4563: 23S ribosomal RNA [K01980]
DR62_762: 23S ribosomal RNA [K01980]
DR62_998: 23S ribosomal RNA [K01980]
DR62_2353: 5S ribosomal RNA [K01985]
DR62_4562: 5S ribosomal RNA [K01985]
DR62_761: 5S ribosomal RNA [K01985]
DR62_997: 5S ribosomal RNA [K01985]
rpsA (DR62_213): 30S ribosomal protein S1 [K02945]
DR62_3202: 30S ribosomal protein S2 [K02967]
DR62_967: 30S ribosomal protein S3 [K02982]
DR62_948: 30S ribosomal protein S4 [K02986]
DR62_956: 30S ribosomal protein S5 [K02988]
DR62_3057: 30S ribosomal protein S6 [K02990]
DR62_977: 30S ribosomal protein S7 [K02992]
DR62_959: 30S ribosomal protein S8 [K02994]
DR62_631: 30S ribosomal protein S9 [K02996]
rpsJ (DR62_974): 30S ribosomal protein S10 [K02946]
DR62_949: 30S ribosomal protein S11 [K02948]
DR62_978: 30S ribosomal protein S12 [K02950]
DR62_950: 30S ribosomal protein S13 [K02952]
DR62_960: 30S ribosomal protein S14 [K02954]
DR62_2308: 30S ribosomal protein S15 [K02956]
rpsP (DR62_190): 30S ribosomal protein S16 [K02959]
DR62_964: 30S ribosomal protein S17 [K02961]
DR62_3055: 30S ribosomal protein S18 [K02963]
DR62_969: 30S ribosomal protein S19 [K02965]
DR62_1932: 30S ribosomal protein S20 [K02968]
DR62_07455: 30S ribosomal protein S21 [K02970]
DR62_1082: 30S ribosomal protein S21 [K02970]
DR62_4949: 30S ribosomal protein S21 [K02970]
DR62_5536: 30S ribosomal protein S21 [K02970]
DR62_984: 50S ribosomal protein L1 [K02863]
DR62_970: 50S ribosomal protein L2 [K02886]
DR62_973: 50S ribosomal protein L3 [K02906]
DR62_972: 50S ribosomal protein L4 [K02926]
DR62_961: 50S ribosomal protein L5 [K02931]
DR62_958: 50S ribosomal protein L6 [K02933]
DR62_3054: 50S ribosomal protein L9 [K02939]
DR62_983: 50S ribosomal protein L10 [K02864]
DR62_985: 50S ribosomal protein L11 [K02867]
rplL (DR62_982): 50S ribosomal protein L7/L12 [K02935]
DR62_632: 50S ribosomal protein L13 [K02871]
DR62_963: 50S ribosomal protein L14 [K02874]
DR62_954: 50S ribosomal protein L15 [K02876]
DR62_966: 50S ribosomal protein L16 [K02878]
DR62_946: 50S ribosomal protein L17 [K02879]
DR62_957: 50S ribosomal protein L18 [K02881]
DR62_187: 50S ribosomal protein L19 [K02884]
rplT (DR62_2651): 50S ribosomal protein L20 [K02887]
DR62_723: 50S ribosomal protein L21 [K02888]
DR62_968: 50S ribosomal protein L22 [K02890]
rplW (DR62_971): 50S ribosomal protein L23 [K02892]
rplX (DR62_962): 50S ribosomal protein L24 [K02895]
DR62_1667: 50S ribosomal protein L25 [K02897]
rpmA (DR62_722): 50S ribosomal protein L27 [K02899]
rpmB (DR62_1977): 50S ribosomal protein L28 [K02902]
DR62_965: 50S ribosomal protein L29 [K02904]
DR62_955: 50S ribosomal protein L30 [K02907]
rpmE2 (DR62_3024): 50S ribosomal protein L31 type B [K02909]
rpmF (DR62_137): 50S ribosomal protein L32 [K02911]
rpmG (DR62_1976): 50S ribosomal protein L33 [K02913]
DR62_1265: 50S ribosomal protein L34 [K02914]
DR62_2650: 50S ribosomal protein L35 [K02916]
DR62_951: 50S ribosomal protein L36 [K02919]
